Membrane Lipid Metabolism in Neisseria lactamica 020 06
Subsystem of EMBL GEMs Neisseria lactamica 020 06, a genome-scale metabolic model of Neisseria lactamica 020 06. It holds 11 reactions and 13 genes.
The model file names no subsystems; reactions are grouped by the subsystem or pathway that their identifiers have in BiGG, VMH, KEGG or MetaCyc, so a group may be only a fragment of its pathway.

1. Acetyl-CoA C-acetyltransferase (ACACT1r), EC 2.3.1.9
   2 Acetyl-CoA ⇌ Acetoacetyl-CoA + CoA  (cytosol)

2. Acetyl-CoA carboxylase (ACCOAC), EC 6.4.1.2
   Acetyl-CoA + ATP + Bicarbonate → ADP + H+ + Malonyl-CoA + Phosphate  (cytosol)
   Genes: WP_003707539.1 and WP_003712598.1 and WP_003712599.1 and WP_013449313.1

3. Malonyl-CoA-ACP transacylase (MCOATA), EC 2.3.1.86
   Acyl carrier protein + Malonyl-CoA ⇌ CoA + Malonyl-[acyl-carrier protein]  (cytosol)
   Genes: WP_013449537.1 or (acpP [WP_002215574_1] and WP_013449537.1)

4. Fatty acid biosynthesis (n-C12:0) (C120SN)
   Acetoacetyl-ACP + 14 H+ + 4 Malonyl-[acyl-carrier protein] + 10 NADPH → 4 Acyl carrier protein + 4 CO2 + Dodecanoyl-ACP (n-C12:0ACP) + 5 H2O + 10 NADP+  (cytosol)
   Genes: fabI [WP_002223367_1] and fabZ [WP_003707203_1] and WP_013448272.1 and WP_013449541.1

5. Acetyl-CoA ACP transacylase (ACOATA), EC 2.3.1.86
   Acyl carrier protein + Acetyl-CoA ⇌ Acetyl-ACP + CoA  (cytosol)
   Genes: WP_013448272.1 or WP_013448571.1 or WP_013449535.1 or WP_042508158.1 or (acpP [WP_002215574_1] and WP_013449535.1)

6. Beta-ketoacyl-ACP synthase (KAS14), EC 2.3.1.86
   Acetyl-ACP + H+ + Malonyl-[acyl-carrier protein] → Acyl carrier protein + Acetoacetyl-ACP + CO2  (cytosol)
   Genes: WP_013448272.1 or WP_013448571.1 or WP_042508158.1

7. Fatty acid biosynthesis (n-C14:0) (C140SN)
   Acetoacetyl-ACP + 17 H+ + 5 Malonyl-[acyl-carrier protein] + 12 NADPH → 5 Acyl carrier protein + 5 CO2 + 6 H2O + Myristoyl-ACP (n-C14:0ACP) + 12 NADP+  (cytosol)
   Genes: fabI [WP_002223367_1] and fabZ [WP_003707203_1] and WP_013448272.1 and WP_013449541.1

8. Fatty acid biosynthesis (n-C16:0) (C160SN)
   Acetoacetyl-ACP + 20 H+ + 6 Malonyl-[acyl-carrier protein] + 14 NADPH → 6 Acyl carrier protein + 6 CO2 + 7 H2O + 14 NADP+ + Palmitoyl-ACP (n-C16:0ACP)  (cytosol)
   Genes: fabI [WP_002223367_1] and fabZ [WP_003707203_1] and WP_013448272.1 and WP_013449541.1

9. 3-hydroxy-myristoyl-ACP synthesis (KAS16)
   Dodecanoyl-ACP (n-C12:0ACP) + 2 H+ + Malonyl-[acyl-carrier protein] + NADPH → (R)-3-Hydroxytetradecanoyl-[acyl-carrier protein] + Acyl carrier protein + CO2 + NADP+  (cytosol)
   Genes: WP_013448272.1 and WP_013449541.1

10. Beta-ketoacyl-ACP synthase (2) (KAS15), EC 2.3.1.180
   Acetyl-CoA + H+ + Malonyl-[acyl-carrier protein] → Acetoacetyl-ACP + CO2 + CoA  (cytosol)
   Genes: WP_013448272.1 or WP_013448571.1 or WP_013449535.1

11. Malonyl-ACP decarboxylase (MACPD), EC 4.1.1.87
   H+ + Malonyl-[acyl-carrier protein] → Acetyl-ACP + CO2  (cytosol)
   Genes: WP_013448272.1 or WP_013448571.1 or WP_042508158.1

Genes: WP_003707539.1, WP_003712598.1, WP_003712599.1, WP_013449313.1, WP_013448272.1, WP_013448571.1, WP_013449535.1, WP_042508158.1, acpP, fabI, fabZ, WP_013449541.1, WP_013449537.1